Pathway: Metabolic pathways - Arvicola amphibius (Eurasian water vole) (part 4 of 15)
KEGG pathway aamp01100
Organism: Arvicola amphibius (Eurasian water vole) (Eukaryotes > Animals > Mammals > Rodents)
Genes are placed on KEGG's reference pathway by orthology. The organism may not use every step.

Ascorbate biosynthesis, animals, glucose-1P => ascorbate (module M00129, complete in this genome):
2) UDP-glucose <=> UDP-glucuronate. Reaction R00286 (Ugdh), as in step 1 of module M00014.
3) UDP-glucuronate <=> beta-D-Glucuronoside. Reaction R01383 (119806347, 119807687, 119807696, 119807714, 119807722, 119807732, 119807749, 119812268, 119817029, 119820370, 119820660, 119820716, 119820717, 119820718, 119820719, 119820720, 119820721, 119820722, 119820723, 119820726, 119820794, 119821012, 119821939, 119821940, 119822847, 119822864, 119822892, 119826010, 119826027, 119826038, 119826049), as in step 2 of module M00014.
4) beta-D-Glucuronoside <=> D-Glucuronate. Reaction R01478 (Gusb, Kl), as in step 3 of module M00014.
5) D-Glucuronate <=> L-Gulonate. Reaction R01481 (Akr1a1, 119819342), as in step 4 of module M00014.
6) L-Gulonate <=> L-Gulono-1,4-lactone. L-Gulono-1,4-lactone + H2O <=> L-Gulonate (R02933, EC 3.1.1.17). Catalysed by gluconolactonase: Rgn (119804727), 119823243.
7) L-Gulono-1,4-lactone => Ascorbate. L-Gulono-1,4-lactone + Oxygen <=> L-xylo-Hexulonolactone + Hydrogen peroxide (R03184, EC 1.1.3.8). Catalysed by L-gulonolactone oxidase: 119800023. Then: Ascorbate <=> L-xylo-Hexulonolactone (R00647). Non-enzymatic. Alternatively: L-Gulono-1,4-lactone + Oxygen <=> Ascorbate + Hydrogen peroxide (R10053, EC 1.1.3.8). Catalysed by L-gulonolactone oxidase: 119800023.

Tryptophan metabolism, tryptophan => kynurenine => 2-aminomuconate (module M00038, complete in this genome):
1) L-Tryptophan <=> L-Formylkynurenine. Reaction R00678 (Tdo2, Ido2, Ido1), as in step 1 of module M00912.
2) L-Formylkynurenine <=> L-Kynurenine. Reaction R01959 (Afmid), as in step 2 of module M00912.
3) L-Kynurenine <=> 3-Hydroxy-L-kynurenine. Reaction R01960 (Kmo), as in step 3 of module M00912.
4) 3-Hydroxy-L-kynurenine <=> 3-Hydroxyanthranilate. Reaction R02668 (Kynu), as in step 4 of module M00912.
5) 3-Hydroxyanthranilate <=> 2-Amino-3-carboxymuconate semialdehyde. Reaction R02665 (Haao), as in step 5 of module M00912.
6) 2-Amino-3-carboxymuconate semialdehyde <=> 2-Aminomuconate semialdehyde. 2-Amino-3-carboxymuconate semialdehyde <=> 2-Aminomuconate semialdehyde + CO2 (R04323, EC 4.1.1.45). Catalysed by aminocarboxymuconate-semialdehyde decarboxylase: Acmsd (119827447).
7) 2-Aminomuconate semialdehyde <=> 2-Aminomuconate. 2-Aminomuconate semialdehyde + NAD+ + H2O <=> 2-Aminomuconate + H+ + NADH (R03889, EC 1.2.1.32). Catalysed by aminomuconate-semialdehyde dehydrogenase: Aldh8a1 (119820340).

C5 isoprenoid biosynthesis, mevalonate pathway (module M00095, complete in this genome):
1) Acetyl-CoA <=> Acetoacetyl-CoA. Reaction R00238 (Acat1, 119820386, 121677276, Acaa2, Hadhb, 119809014, 119809112), as in step 28 of module M00087.
2) Acetoacetyl-CoA + Acetyl-CoA <=> (S)-3-Hydroxy-3-methylglutaryl-CoA. (S)-3-Hydroxy-3-methylglutaryl-CoA + CoA <=> Acetyl-CoA + H2O + Acetoacetyl-CoA (R01978, EC 2.3.3.10). Catalysed by hydroxymethylglutaryl-CoA synthase: Hmgcs2 (119800742), Hmgcs1 (119809180).
3) (S)-3-Hydroxy-3-methylglutaryl-CoA <=> (R)-Mevalonate. (R)-Mevalonate + CoA + 2 NADP+ <=> (S)-3-Hydroxy-3-methylglutaryl-CoA + 2 NADPH + 2 H+ (R02082, EC 1.1.1.34). Catalysed by hydroxymethylglutaryl-CoA reductase (NADPH): Hmgcr (119808971).
4) (R)-Mevalonate <=> (R)-5-Phosphomevalonate. ATP + (R)-Mevalonate <=> ADP + (R)-5-Phosphomevalonate (R02245, EC 2.7.1.36). Catalysed by mevalonate kinase: Mvk (119824756).
5) (R)-5-Phosphomevalonate <=> (R)-5-Diphosphomevalonate. ATP + (R)-5-Phosphomevalonate <=> ADP + (R)-5-Diphosphomevalonate (R03245, EC 2.7.4.2). Catalysed by phosphomevalonate kinase: Pmvk (119801372).
6) (R)-5-Diphosphomevalonate <=> Isopentenyl diphosphate. ATP + (R)-5-Diphosphomevalonate <=> ADP + Orthophosphate + Isopentenyl diphosphate + CO2 (R01121, EC 4.1.1.33). Catalysed by diphosphomevalonate decarboxylase: Mvd (119802293).
7) Isopentenyl diphosphate <=> Dimethylallyl diphosphate (R01123, EC 5.3.3.2). Catalysed by isopentenyl-diphosphate Delta-isomerase: Idi1 (119817068).

Steroid hormone biosynthesis, cholesterol => pregnenolone => progesterone (module M00107, complete in this genome):
1) Cholesterol <=> 20alpha-Hydroxycholesterol. Cholesterol + Oxygen + 2 H+ + 2 Reduced adrenal ferredoxin <=> 20alpha-Hydroxycholesterol + H2O + 2 Oxidized adrenal ferredoxin (R01454, EC 1.14.15.6). Catalysed by cholesterol monooxygenase (side-chain-cleaving): 119809739.
2) 20alpha-Hydroxycholesterol <=> 20alpha,22beta-Dihydroxycholesterol. 20alpha-Hydroxycholesterol + Oxygen + 2 Reduced adrenal ferredoxin + 2 H+ <=> 20alpha,22beta-Dihydroxycholesterol + H2O + 2 Oxidized adrenal ferredoxin (R04854, EC 1.14.15.6). Catalysed by cholesterol monooxygenase (side-chain-cleaving): 119809739.
3) From the substrate of step 1: Cholesterol <=> 22(R)-Hydroxycholesterol. Cholesterol + Oxygen + 2 Reduced adrenal ferredoxin + 2 H+ <=> 22(R)-Hydroxycholesterol + H2O + 2 Oxidized adrenal ferredoxin (R02723, EC 1.14.15.6). Catalysed by cholesterol monooxygenase (side-chain-cleaving): 119809739.
4) 22(R)-Hydroxycholesterol <=> 20alpha,22beta-Dihydroxycholesterol. 22(R)-Hydroxycholesterol + Oxygen + 2 Reduced adrenal ferredoxin + 2 H+ <=> 20alpha,22beta-Dihydroxycholesterol + H2O + 2 Oxidized adrenal ferredoxin (R04855, EC 1.14.15.6). Catalysed by cholesterol monooxygenase (side-chain-cleaving): 119809739.
5) 20alpha,22beta-Dihydroxycholesterol <=> Pregnenolone. 20alpha,22beta-Dihydroxycholesterol + Oxygen + 2 Reduced adrenal ferredoxin + 2 H+ <=> 4-Methylpentanal + Pregnenolone + 2 H2O + 2 Oxidized adrenal ferredoxin (R03933, EC 1.14.15.6). Catalysed by cholesterol monooxygenase (side-chain-cleaving): 119809739.
6) Pregnenolone <=> Progesterone. Pregnenolone + NAD+ <=> Progesterone + NADH + H+ (R02216, EC 1.1.1.145, 5.3.3.1). Catalysed by 3beta-hydroxy-Delta5-steroid dehydrogenase / steroid Delta-isomerase: 119801286, 119801287, 119801288, 119801289.

C19/C18-Steroid hormone biosynthesis, pregnenolone => androstenedione => estrone (module M00110, complete in this genome):
1) Pregnenolone <=> 17alpha-Hydroxypregnenolone. Reaction R03783 (119802303), as in step 1 of module M00977.
2) 17alpha-Hydroxypregnenolone <=> Dehydroepiandrosterone. 17alpha-Hydroxypregnenolone + [Reduced NADPH---hemoprotein reductase] + Oxygen <=> Dehydroepiandrosterone + Acetate + [Oxidized NADPH---hemoprotein reductase] + H2O (R08517, EC 1.14.14.32). Catalysed by steroid 17alpha-monooxygenase / 17alpha-hydroxyprogesterone deacetylase: 119802303.
3) Dehydroepiandrosterone <=> Androstenedione. Dehydroepiandrosterone + NAD+ <=> Androstenedione + NADH + H+ (R01837, EC 1.1.1.145, 5.3.3.1). Catalysed by 3beta-hydroxy-Delta5-steroid dehydrogenase / steroid Delta-isomerase: 119801286, 119801287, 119801288, 119801289.
4) Androstenedione <=> 19-Hydroxyandrost-4-ene-3,17-dione. Androstenedione + [Reduced NADPH---hemoprotein reductase] + Oxygen <=> 19-Hydroxyandrost-4-ene-3,17-dione + [Oxidized NADPH---hemoprotein reductase] + H2O (R01840, EC 1.14.14.14). Catalysed by aromatase: 119810788.
5) 19-Hydroxyandrost-4-ene-3,17-dione <=> 19-Oxoandrost-4-ene-3,17-dione. 19-Hydroxyandrost-4-ene-3,17-dione + [Reduced NADPH---hemoprotein reductase] + Oxygen <=> 19-Oxoandrost-4-ene-3,17-dione + [Oxidized NADPH---hemoprotein reductase] + 2 H2O (R04759, EC 1.14.14.14). Catalysed by aromatase: 119810788.
6) 19-Oxoandrost-4-ene-3,17-dione <=> Estrone. 19-Oxoandrost-4-ene-3,17-dione + Oxygen + [Reduced NADPH---hemoprotein reductase] <=> Estrone + Formate + [Oxidized NADPH---hemoprotein reductase] + H2O (R02351, EC 1.14.14.14). Catalysed by aromatase: 119810788.

Pyrimidine degradation, uracil => beta-alanine, thymine => 3-aminoisobutanoate (module M00046, complete in this genome):
1) Uracil <=> 5,6-Dihydrouracil. 5,6-Dihydrouracil + NADP+ <=> Uracil + NADPH + H+ (R00978, EC 1.3.1.2). Catalysed by dihydropyrimidine dehydrogenase (NADP+): Dpyd (119801309).
2) 5,6-Dihydrouracil <=> 3-Ureidopropionate. 5,6-Dihydrouracil + H2O <=> 3-Ureidopropionate (R02269, EC 3.5.2.2). Catalysed by dihydropyrimidinase: Dpys (119823919).
3) 3-Ureidopropionate <=> beta-Alanine. 3-Ureidopropionate + H2O <=> beta-Alanine + CO2 + Ammonia (R00905, EC 3.5.1.6). Catalysed by beta-ureidopropionase: Upb1 (119822187).
4) New starting compound: Thymine <=> (R)-5,6-Dihydrothymine. (R)-5,6-Dihydrothymine + NADP+ <=> Thymine + NADPH + H+ (R01415, EC 1.3.1.2). Catalysed by dihydropyrimidine dehydrogenase (NADP+): Dpyd.
5) (R)-5,6-Dihydrothymine <=> (R)-3-Ureidoisobutyrate. (R)-5,6-Dihydrothymine + H2O <=> (R)-3-Ureidoisobutyrate (R03055, EC 3.5.2.2). Catalysed by dihydropyrimidinase: Dpys.
6) (R)-3-Ureidoisobutyrate <=> (R)-3-Amino-2-methylpropanoate. (R)-3-Ureidoisobutyrate + H2O <=> (R)-3-Amino-2-methylpropanoate + CO2 + Ammonia (R04666, EC 3.5.1.6). Catalysed by beta-ureidopropionase: Upb1.

O-glycan biosynthesis, mucin type core (module M00056, complete in this genome):
1) [Protein]-L-serine + UDP-N-acetyl-D-galactosamine <=> Tn antigen. UDP-N-acetyl-D-galactosamine + [Protein]-L-serine <=> UDP + Tn antigen (R05907, EC 2.4.1.41). Catalysed by polypeptide N-acetylgalactosaminyltransferase: Galnt2 (119802176), 119803274, Galnt8 (119807116), Galntl5 (119807345), Galnt11 (119807478), Galnt14 (119807727), Galnt10 (119812078), Galnt7 (119812230), Galntl6 (119812609), Galnt1 (119814469), Galnt3 (119819164), Galnt16 (119819280), Galnt5 (119819704), Galnt13 (119820009), Galnt6 (119822914), Galnt18 (119823410), Galnt9 (119824733), Galnt17 (119825070), Galnt12 (119826589), Galnt15 (119827979).
2) Tn antigen <=> Thomsen-Friedenreich antigen. UDP-D-galactose + Tn antigen <=> UDP + Thomsen-Friedenreich antigen (R05908, EC 2.4.1.122). Catalysed by glycoprotein-N-acetylgalactosamine 3-beta-galactosyltransferase: C1galt1 (119807498), 119826078; C1GALT1-specific chaperone 1: C1galt1c1 (119804742), 119805634.
3) Thomsen-Friedenreich antigen <=> (Gal)1 (GalNAc)1 (GlcNAc)1 (Ser/Thr)1. UDP-N-acetyl-D-glucosamine + Thomsen-Friedenreich antigen <=> UDP + G00025 (R05912, EC 2.4.1.102). Catalysed by beta-1,3-galactosyl-O-glycosyl-glycoprotein beta-1,6-N-acetylglucosaminyltransferase: Gcnt1 (119820782), 119826209; N-acetylglucosaminyltransferase 3, mucin type: Gcnt3 (119810556); beta-1,6-N-acetylglucosaminyltransferase 4: Gcnt4 (119810353).
4) From the product of step 1: Tn antigen <=> (GalNAc)1 (GlcNAc)1 (Ser/Thr)1. UDP-N-acetyl-D-glucosamine + Tn antigen <=> UDP + G00028 (R05909, EC 2.4.1.147). Catalysed by acetylgalactosaminyl-O-glycosyl-glycoprotein beta-1,3-N-acetylglucosaminyltransferase: B3gnt6 (119802522).
5) (GalNAc)1 (GlcNAc)1 (Ser/Thr)1 <=> (GalNAc)1 (GlcNAc)2 (Ser/Thr)1. UDP-N-acetyl-D-glucosamine + G00028 <=> UDP + G00029 (R05915, EC 2.4.1.148). Catalysed by N-acetylglucosaminyltransferase 3, mucin type: Gcnt3.
6) From the product of step 1: Tn antigen <=> (GalNAc)1 (GlcNAc)1 (Ser/Thr)1. UDP-N-acetyl-D-glucosamine + Tn antigen <=> UDP + G00031 (R05910, EC 2.4.1.102). Catalysed by beta-1,3-galactosyl-O-glycosyl-glycoprotein beta-1,6-N-acetylglucosaminyltransferase: Gcnt1, 119826209.

Tyrosine degradation, tyrosine => homogentisate (module M00044, complete in this genome):
1) L-Tyrosine <=> 3-(4-Hydroxyphenyl)pyruvate. L-Tyrosine + 2-Oxoglutarate <=> 3-(4-Hydroxyphenyl)pyruvate + L-Glutamate (R00734, EC 2.6.1.1, 2.6.1.5). Catalysed by tyrosine aminotransferase: Tat; aspartate aminotransferase, cytoplasmic: Got1 (119807783), Got1l1 (119813750); aspartate aminotransferase, mitochondrial: Got2 (119801838). Alternatively: L-Tyrosine + H2O + Oxygen <=> 3-(4-Hydroxyphenyl)pyruvate + Ammonia + Hydrogen peroxide (R00729, EC 1.4.3.2). Catalysed by L-amino-acid oxidase: Il4i1 (119803103), 119804317, 119811486, 119817212.
2) 3-(4-Hydroxyphenyl)pyruvate <=> Homogentisate. 3-(4-Hydroxyphenyl)pyruvate + Oxygen <=> Homogentisate + CO2 (R02521, EC 1.13.11.27). Catalysed by 4-hydroxyphenylpyruvate dioxygenase: Hpd (119825310).
3) Homogentisate <=> 4-Maleylacetoacetate. Homogentisate + Oxygen <=> 4-Maleylacetoacetate (R02519, EC 1.13.11.5). Catalysed by homogentisate 1,2-dioxygenase: Hgd (119824622).
4) 4-Maleylacetoacetate <=> 4-Fumarylacetoacetate (R03181, EC 5.2.1.2). Catalysed by maleylacetoacetate isomerase: Gstz1 (119818463).
5) 4-Fumarylacetoacetate <=> Acetoacetate + Fumarate. Acetoacetate + Fumarate <=> 4-Fumarylacetoacetate + H2O (R01364, EC 3.7.1.2). Catalysed by fumarylacetoacetase: Fah (119803101).

Pyrimidine deoxyribonucleotide biosynthesis, UDP => dTTP (module M00938, complete in this genome):
1) UDP <=> dUDP. Reaction R02018 (Rrm1, Rrm2, Rrm2b), as in step 7 of module M00053.
2) dUDP <=> dUTP. Reaction R02331 (Nme6, 119811790, Nme1, Nme3, Nme4, Nme7, Ak9), as in step 8 of module M00053.
3) dUTP <=> dUMP. dUTP + H2O <=> dUMP + Diphosphate (R02100, EC 3.6.1.23). Catalysed by dUTP diphosphatase: Dut (119814607).
4) dUMP <=> dTMP. dUMP + 5,10-Methylenetetrahydrofolate <=> Dihydrofolate + dTMP (R02101, EC 2.1.1.45). Catalysed by thymidylate synthase: Tyms (119804014).
5) dTMP <=> dTDP. ATP + dTMP <=> ADP + dTDP (R02094, EC 2.7.4.9). Catalysed by dTMP kinase: 119805145.
6) dTDP <=> dTTP. ATP + dTDP <=> ADP + dTTP (R02093, EC 2.7.4.6). Catalysed by nucleoside-diphosphate kinase: Nme6, 119811790, Nme1, Nme3, Nme4, Nme7; adenylate/nucleoside-diphosphate kinase: Ak9.

CMP-Neu5Ac/Neu5Gc biosynthesis, animals, UDP-GlcNAc => CMP-Neu5Ac => CMP-Neu5Gc (module M00955, complete in this genome):
1) UDP-N-acetyl-alpha-D-glucosamine <=> N-Acetyl-D-mannosamine. UDP-N-acetyl-alpha-D-glucosamine + H2O <=> N-Acetyl-D-mannosamine + UDP (R00414, EC 3.2.1.183). Catalysed by bifunctional UDP-N-acetylglucosamine 2-epimerase / N-acetylmannosamine kinase: Gne (119825908).
2) N-Acetyl-D-mannosamine <=> N-Acetyl-D-mannosamine 6-phosphate. ATP + N-Acetyl-D-mannosamine <=> ADP + N-Acetyl-D-mannosamine 6-phosphate (R02705, EC 2.7.1.60). Catalysed by bifunctional UDP-N-acetylglucosamine 2-epimerase / N-acetylmannosamine kinase: Gne.
3) N-Acetyl-D-mannosamine 6-phosphate <=> N-Acetylneuraminate 9-phosphate. N-Acetylneuraminate 9-phosphate + Orthophosphate <=> N-Acetyl-D-mannosamine 6-phosphate + Phosphoenolpyruvate + H2O (R04435, EC 2.5.1.56, 2.5.1.57). Catalysed by sialic acid synthase: Nans (119826497).
4) N-Acetylneuraminate 9-phosphate <=> N-Acetylneuraminate. N-Acetylneuraminate 9-phosphate + H2O <=> N-Acetylneuraminate + Orthophosphate (R01805, EC 3.1.3.29). Catalysed by N-acylneuraminate-9-phosphatase: 119805574, Nanp (119815744).
5) N-Acetylneuraminate <=> CMP-N-acetylneuraminate. CTP + N-Acetylneuraminate <=> Diphosphate + CMP-N-acetylneuraminate (R01117, EC 2.7.7.43). Catalysed by N-acylneuraminate/3-deoxy-D-glycero-D-galacto-nononate cytidylyltransferase: Cmas (119806711).
6) CMP-N-acetylneuraminate <=> CMP-N-glycoloylneuraminate. CMP-N-acetylneuraminate + 2 Ferrocytochrome b5 + Oxygen + 2 H+ <=> CMP-N-glycoloylneuraminate + 2 Ferricytochrome b5 + H2O (R01115, EC 1.14.18.2). Catalysed by CMP-N-acetylneuraminate monooxygenase: 119817400.

C19-Steroid hormone biosynthesis, pregnenolone => testosterone => dihydrotestosterone (module M00976, complete in this genome):
1) Pregnenolone <=> 17alpha-Hydroxypregnenolone. Reaction R03783 (119802303), as in step 1 of module M00977.
2) 17alpha-Hydroxypregnenolone <=> Dehydroepiandrosterone. Reaction R08517 (119802303), as in step 2 of module M00110.
3) Dehydroepiandrosterone <=> Androstenedione. Reaction R01837 (119801286, 119801287, 119801288, 119801289), as in step 3 of module M00110.
4) Androstenedione <=> Testosterone. Testosterone + NAD+ <=> Androstenedione + NADH + H+ (R01836, EC 1.1.1.239, 1.1.1.51). Catalysed by aldo-keto reductase family 1 member C3: 119816160, 119816243, 119826549; 17beta-estradiol 17-dehydrogenase / 3alpha(17beta)-hydroxysteroid dehydrogenase (NAD+): Hsd17b2 (119801690); 17beta-estradiol 17-dehydrogenase / all-trans-retinol dehydrogenase (NAD+) / 3alpha(17beta)-hydroxysteroid dehydrogenase (NAD+): 119803641; 17beta-estradiol 17-dehydrogenase / 3alpha(17beta)-hydroxysteroid dehydrogenase (NAD+) / 3-oxoacyl-[acyl-carrier protein] reductase alpha subunit: Hsd17b8 (119822751). Alternatively: Testosterone + NADP+ <=> Androstenedione + NADPH + H+ (R01838, EC 1.1.1.51, 1.1.1.64). Catalysed by aldo-keto reductase family 1 member C3: 119816160, 119816243, 119826549; testosterone 17beta-dehydrogenase (NADP+): Hsd17b3.
5) Testosterone <=> Dihydrotestosterone. Dihydrotestosterone + NADP+ <=> Testosterone + NADPH + H+ (R02497, EC 1.3.1.22). Catalysed by 3-oxo-5-alpha-steroid 4-dehydrogenase 1: Srd5a1; 3-oxo-5-alpha-steroid 4-dehydrogenase 2: Srd5a2 (119807309); 3-oxo-5-alpha-steroid 4-dehydrogenase 3 / polyprenol reductase: Srd5a3 (119817624).

C21-Steroid hormone biosynthesis, progesterone => cortisol/cortisone (module M00109, complete in this genome):
1) Progesterone <=> 17alpha-Hydroxyprogesterone. Progesterone + [Reduced NADPH---hemoprotein reductase] + Oxygen <=> 17alpha-Hydroxyprogesterone + [Oxidized NADPH---hemoprotein reductase] + H2O (R02211, EC 1.14.14.19). Catalysed by steroid 17alpha-monooxygenase / 17alpha-hydroxyprogesterone deacetylase: 119802303.
2) 17alpha-Hydroxyprogesterone <=> 11-Deoxycortisol. 17alpha-Hydroxyprogesterone + [Reduced NADPH---hemoprotein reductase] + Oxygen <=> 11-Deoxycortisol + [Oxidized NADPH---hemoprotein reductase] + H2O (R03326, EC 1.14.14.16). Catalysed by steroid 21-monooxygenase: 119822479.
3) 11-Deoxycortisol <=> Cortisol. 11-Deoxycortisol + 2 Reduced ferredoxin + Oxygen + 2 H+ <=> Cortisol + 2 Oxidized ferredoxin + H2O (R02843, EC 1.14.15.4). Catalysed by steroid 11beta-monooxygenase: 119823440, 119823447.
4) Cortisol <=> Cortisone. Cortisol + NAD+ <=> Cortisone + NADH + H+ (R02834, EC 1.1.1.-). Catalysed by corticosteroid 11-beta-dehydrogenase isozyme 2: Hsd11b2 (119802261). Alternatively: Cortisol + NADP+ <=> Cortisone + NADPH + H+ (R02836, EC 1.1.1.146). Catalysed by corticosteroid 11-beta-dehydrogenase isozyme 1: Hsd11b1 (119827826).

Urea cycle (module M00029, complete in this genome):
1) Ammonia <=> Carbamoyl phosphate. 2 ATP + Ammonia + CO2 + H2O <=> 2 ADP + Orthophosphate + Carbamoyl phosphate (R00149, EC 6.3.4.16). Catalysed by carbamoyl-phosphate synthase (ammonia): Cps1 (119820686).
2) Carbamoyl phosphate + L-Ornithine <=> L-Citrulline. Carbamoyl phosphate + L-Ornithine <=> Orthophosphate + L-Citrulline (R01398, EC 2.1.3.3). Catalysed by ornithine carbamoyltransferase: Otc (119805112).
3) L-Citrulline + L-Aspartate <=> N-(L-Arginino)succinate. ATP + L-Citrulline + L-Aspartate <=> AMP + Diphosphate + N-(L-Arginino)succinate (R01954, EC 6.3.4.5). Catalysed by argininosuccinate synthase: Ass1 (119818369).
4) N-(L-Arginino)succinate <=> L-Arginine + Fumarate. N-(L-Arginino)succinate <=> Fumarate + L-Arginine (R01086, EC 4.3.2.1). Catalysed by argininosuccinate lyase: Asl (119824580).
5) L-Arginine <=> L-Ornithine + Urea. L-Arginine + H2O <=> L-Ornithine + Urea (R00551, EC 3.5.3.1). Catalysed by arginase: Arg2 (119819015), Arg1 (119820476).

Guanine ribonucleotide biosynthesis, IMP => GDP,GTP (module M00050, complete in this genome):
1) IMP <=> Xanthosine 5'-phosphate. IMP + NAD+ + H2O <=> Xanthosine 5'-phosphate + NADH + H+ (R01130, EC 1.1.1.205). Catalysed by IMP dehydrogenase: Impdh1 (119806859), Impdh2 (119809514).
2) Xanthosine 5'-phosphate <=> GMP. ATP + Xanthosine 5'-phosphate + Ammonia <=> AMP + Diphosphate + GMP (R01230, EC 6.3.5.2). Catalysed by GMP synthase (glutamine-hydrolysing): Gmps (119826402). Alternatively: ATP + Xanthosine 5'-phosphate + L-Glutamine + H2O <=> AMP + Diphosphate + GMP + L-Glutamate (R01231, EC 6.3.5.2). Catalysed by GMP synthase (glutamine-hydrolysing): Gmps.
3) GMP <=> GDP. ATP + GMP <=> ADP + GDP (R00332, EC 2.7.4.8). Catalysed by guanylate kinase: Guk1 (119812070).
4) GDP <=> GTP. ATP + GDP <=> ADP + GTP (R00330, EC 2.7.4.6). Catalysed by nucleoside-diphosphate kinase: Nme6, 119811790, Nme1, Nme3, Nme4, Nme7; adenylate/nucleoside-diphosphate kinase: Ak9.

Pyrimidine ribonucleotide biosynthesis, UMP => UDP/UTP,CDP/CTP (module M00052, complete in this genome):
1) UMP <=> UDP. ATP + UMP <=> ADP + UDP (R00158, EC 2.7.4.14). Catalysed by UMP-CMP kinase: Cmpk1 (119817651); UMP-CMP kinase 2, mitochondrial: Cmpk2 (119807039).
2) UDP <=> UTP. ATP + UDP <=> ADP + UTP (R00156, EC 2.7.4.6). Catalysed by nucleoside-diphosphate kinase: Nme6, 119811790, Nme1, Nme3, Nme4, Nme7; adenylate/nucleoside-diphosphate kinase: Ak9.
3) UTP <=> CTP. ATP + UTP + Ammonia <=> ADP + Orthophosphate + CTP (R00571, EC 6.3.4.2). Catalysed by CTP synthase: Ctps2 (119805316), Ctps1 (119816956). Alternatively: ATP + UTP + L-Glutamine + H2O <=> ADP + Orthophosphate + CTP + L-Glutamate (R00573, EC 6.3.4.2). Catalysed by CTP synthase: Ctps2, Ctps1.
4) CTP <=> CDP. ATP + CDP <=> ADP + CTP (R00570, EC 2.7.4.6). Catalysed by nucleoside-diphosphate kinase: Nme6, 119811790, Nme1, Nme3, Nme4, Nme7; adenylate/nucleoside-diphosphate kinase: Ak9.

C1-unit interconversion, eukaryotes (module M00141, complete in this genome):
1) Tetrahydrofolate <=> 5,10-Methylenetetrahydrofolate. 5,10-Methylenetetrahydrofolate + Glycine + H2O <=> Tetrahydrofolate + L-Serine (R00945, EC 2.1.2.1). Catalysed by glycine hydroxymethyltransferase: Shmt2 (119803342), Shmt1 (119811096).
2) 5,10-Methylenetetrahydrofolate <=> 5,10-Methenyltetrahydrofolate. 5,10-Methylenetetrahydrofolate + NADP+ <=> 5,10-Methenyltetrahydrofolate + NADPH (R01220, EC 1.5.1.5). Catalysed by methylenetetrahydrofolate dehydrogenase (NADP+) / methenyltetrahydrofolate cyclohydrolase / formyltetrahydrofolate synthetase: Mthfd1 (119819126). Alternatively: 5,10-Methylenetetrahydrofolate + NAD+ <=> 5,10-Methenyltetrahydrofolate + NADH (R01218, EC 1.5.1.15). Catalysed by methylenetetrahydrofolate dehydrogenase(NAD+) / 5,10-methenyltetrahydrofolate cyclohydrolase: Mthfd2 (119807921), Mthfd2l (119815105).
3) 5,10-Methenyltetrahydrofolate <=> 10-Formyltetrahydrofolate. 5,10-Methenyltetrahydrofolate + H2O <=> 10-Formyltetrahydrofolate + H+ (R01655, EC 3.5.4.9). Catalysed by methylenetetrahydrofolate dehydrogenase (NADP+) / methenyltetrahydrofolate cyclohydrolase / formyltetrahydrofolate synthetase: Mthfd1; methylenetetrahydrofolate dehydrogenase(NAD+) / 5,10-methenyltetrahydrofolate cyclohydrolase: Mthfd2, Mthfd2l.
4) 10-Formyltetrahydrofolate <=> Tetrahydrofolate. Tetrahydrofolate + Formate + ATP <=> ADP + Orthophosphate + 10-Formyltetrahydrofolate (R00943, EC 6.3.4.3). Catalysed by methylenetetrahydrofolate dehydrogenase (NADP+) / methenyltetrahydrofolate cyclohydrolase / formyltetrahydrofolate synthetase: Mthfd1; monofunctional C1-tetrahydrofolate synthase, mitochondrial: Mthfd1l (119821424).

Catecholamine biosynthesis, tyrosine => dopamine => noradrenaline => adrenaline (module M00042, complete in this genome):
1) L-Tyrosine <=> 3,4-Dihydroxy-L-phenylalanine. L-Tyrosine + Oxygen <=> 3,4-Dihydroxy-L-phenylalanine + H2O (R00731, EC 1.14.18.1). Catalysed by tyrosinase: Tyr (119803035). Alternatively: Tetrahydrobiopterin + L-Tyrosine + Oxygen <=> 3,4-Dihydroxy-L-phenylalanine + Dihydrobiopterin + H2O (R01815, EC 1.14.16.2). Catalysed by tyrosine 3-monooxygenase: Th (119826306).
2) 3,4-Dihydroxy-L-phenylalanine <=> Dopamine. 3,4-Dihydroxy-L-phenylalanine <=> Dopamine + CO2 (R02080, EC 4.1.1.28). Catalysed by aromatic-L-amino-acid/L-tryptophan decarboxylase: Ddc (119810070).
3) Dopamine <=> L-Noradrenaline. Dopamine + 2 Ascorbate + Oxygen <=> L-Noradrenaline + 2 Monodehydroascorbate + H2O (R02535, EC 1.14.17.1). Catalysed by dopamine beta-monooxygenase: Dbh (119819746).
4) L-Noradrenaline <=> L-Adrenaline. S-Adenosyl-L-methionine + L-Noradrenaline <=> S-Adenosyl-L-homocysteine + L-Adrenaline (R02533, EC 2.1.1.28). Catalysed by phenylethanolamine N-methyltransferase: Pnmt (119811412).

Coenzyme A biosynthesis, pantothenate => CoA (module M00120, complete in this genome):
1) Pantothenate <=> D-4'-Phosphopantothenate. ATP + Pantothenate <=> ADP + D-4'-Phosphopantothenate (R03018, EC 2.7.1.33). Catalysed by type II pantothenate kinase: Pank1 (119803053), Pank3 (119813217), Pank2 (119814353).
2) D-4'-Phosphopantothenate <=> (R)-4'-Phosphopantothenoyl-L-cysteine. ATP + D-4'-Phosphopantothenate + L-Cysteine <=> AMP + Diphosphate + (R)-4'-Phosphopantothenoyl-L-cysteine (R04230, EC 6.3.2.51). Catalysed by phosphopantothenate---cysteine ligase (ATP): Ppcs (119816771).
3) (R)-4'-Phosphopantothenoyl-L-cysteine <=> Pantetheine 4'-phosphate. (R)-4'-Phosphopantothenoyl-L-cysteine <=> Pantetheine 4'-phosphate + CO2 (R03269, EC 4.1.1.36). Catalysed by phosphopantothenoylcysteine decarboxylase: 119804624, Ppcdc (119809806).
4) Pantetheine 4'-phosphate <=> Dephospho-CoA. ATP + Pantetheine 4'-phosphate <=> Diphosphate + Dephospho-CoA (R03035, EC 2.7.7.3). Catalysed by phosphopantetheine adenylyltransferase / dephospho-CoA kinase: Coasy (119811849).
5) Dephospho-CoA <=> CoA. ATP + Dephospho-CoA <=> ADP + CoA (R00130, EC 2.7.1.24). Catalysed by phosphopantetheine adenylyltransferase / dephospho-CoA kinase: Coasy.

N-glycan precursor trimming (module M00073, complete in this genome):
1) (Glc)3 (GlcNAc)2 (Man)9 (Asn)1 <=> (Glc)2 (GlcNAc)2 (Man)9 (Asn)1. H2O + G00009 <=> beta-D-Glucose + G00171 (R05979, EC 3.2.1.106). Catalysed by mannosyl-oligosaccharide glucosidase: Mogs (119807161).
2) (Glc)2 (GlcNAc)2 (Man)9 (Asn)1 <=> (Glc)1 (GlcNAc)2 (Man)9 (Asn)1. H2O + G00171 <=> D-Glucose + G00010 (R05980, EC 3.2.1.207). Catalysed by mannosyl-oligosaccharide alpha-1,3-glucosidase: Ganab (119815997).
3) (Glc)1 (GlcNAc)2 (Man)9 (Asn)1 <=> (GlcNAc)2 (Man)9 (Asn)1. H2O + G00010 <=> D-Glucose + G00011 (R05981, EC 3.2.1.207). Catalysed by mannosyl-oligosaccharide alpha-1,3-glucosidase: Ganab.
4) (GlcNAc)2 (Man)9 (Asn)1 <=> (GlcNAc)2 (Man)8 (Asn)1. H2O + G00011 <=> D-Mannose + G10694 (R06722, EC 3.2.1.209). Catalysed by endoplasmic reticulum Man9GlcNAc2 1,2-alpha-mannosidase: Man1b1 (119819214).
5) (GlcNAc)2 (Man)8 (Asn)1 <=> (GlcNAc)2 (Man)5 (Asn)1. G10694 + 3 H2O <=> G00012 + 3 D-Mannose (R12479, EC 3.2.1.113). Catalysed by mannosyl-oligosaccharide alpha-1,2-mannosidase: Man1a2 (119800852), Man1c1 (119817915), Man1a1 (119820328).

Keratan sulfate degradation (module M00079, complete in this genome):
1) Keratan sulfate <=> (Gal)2 (GlcNAc)2 (S)3. Reaction R07805. No gene is listed for this step.
2) (Gal)2 (GlcNAc)2 (S)3 <=> (Gal)2 (GlcNAc)2 (S)2. G01945 + H2O <=> G01977 + Sulfate (R07806, EC 3.1.6.4). Catalysed by N-acetylgalactosamine-6-sulfatase: Galns (119801966).
3) (Gal)2 (GlcNAc)2 (S)2 <=> (Gal)1 (GlcNAc)2 (S)2. G01977 + H2O <=> G13073 + D-Galactose (R07807, EC 3.2.1.23). Catalysed by beta-galactosidase: Glb1 (119810190).
4) (Gal)1 (GlcNAc)2 (S)2 <=> (Gal)1 (GlcNAc)2 (S)1. G13073 + H2O <=> G13074 + Sulfate (R07808, EC 3.1.6.14). Catalysed by N-acetylglucosamine-6-sulfatase: Gns.
5) (Gal)1 (GlcNAc)2 (S)1 <=> (Gal)1 (GlcNAc)1 (S)1. G13074 + H2O <=> G01391 + N-Acetyl-D-glucosamine (R07809, EC 3.2.1.52). Catalysed by hexosaminidase: Hexa (119810409), Hexb (119810774).
Alternative to steps 4-5: (Gal)1 (GlcNAc)2 (S)2 <=> (Gal)1 (GlcNAc)1 (S)1. G13073 + H2O <=> G01391 + N-Acetyl-D-glucosamine 6-sulfate (R07810, EC 3.2.1.52). Catalysed by hexosaminidase: Hexa, Hexb.

Tetrahydrobiopterin biosynthesis, GTP => BH4 (module M00842, complete in this genome):
1) GTP <=> Formamidopyrimidine nucleoside triphosphate. GTP + H2O <=> Formamidopyrimidine nucleoside triphosphate (R00428, EC 3.5.4.16). Catalysed by GTP cyclohydrolase IA: Gch1 (119799773).
2) Formamidopyrimidine nucleoside triphosphate <=> 2,5-Diaminopyrimidine nucleoside triphosphate. Formamidopyrimidine nucleoside triphosphate + H2O <=> 2,5-Diaminopyrimidine nucleoside triphosphate + Formate (R05046, EC 3.5.4.16). Catalysed by GTP cyclohydrolase IA: Gch1.
3) 2,5-Diaminopyrimidine nucleoside triphosphate <=> 2,5-Diamino-6-(5'-triphosphoryl-3',4'-trihydroxy-2'-oxopentyl)-amino-4-oxopyrimidine (R05048, EC 3.5.4.16). Catalysed by GTP cyclohydrolase IA: Gch1.
4) 2,5-Diamino-6-(5'-triphosphoryl-3',4'-trihydroxy-2'-oxopentyl)-amino-4-oxopyrimidine <=> 7,8-Dihydroneopterin 3'-triphosphate. 7,8-Dihydroneopterin 3'-triphosphate + H2O <=> 2,5-Diamino-6-(5'-triphosphoryl-3',4'-trihydroxy-2'-oxopentyl)-amino-4-oxopyrimidine (R04639, EC 3.5.4.16). Catalysed by GTP cyclohydrolase IA: Gch1.
5) 7,8-Dihydroneopterin 3'-triphosphate <=> 6-Pyruvoyltetrahydropterin. 7,8-Dihydroneopterin 3'-triphosphate <=> 6-Pyruvoyltetrahydropterin + Triphosphate (R04286, EC 4.2.3.12). Catalysed by 6-pyruvoyltetrahydropterin/6-carboxytetrahydropterin synthase: Pts (119810580).
6) 6-Pyruvoyltetrahydropterin <=> Tetrahydrobiopterin. Reaction R08208. No gene is listed for this step.

Molybdenum cofactor biosynthesis, GTP => molybdenum cofactor (module M00880, complete in this genome):
1) GTP <=> (8S)-3',8-Cyclo-7,8-dihydroguanosine 5'-triphosphate. GTP + S-Adenosyl-L-methionine + Reduced acceptor <=> (8S)-3',8-Cyclo-7,8-dihydroguanosine 5'-triphosphate + 5'-Deoxyadenosine + L-Methionine + Acceptor (R09394, EC 4.1.99.22). Catalysed by GTP 3',8-cyclase / cyclic pyranopterin monophosphate synthase: Mocs1 (119822371).
2) (8S)-3',8-Cyclo-7,8-dihydroguanosine 5'-triphosphate <=> Precursor Z. (8S)-3',8-Cyclo-7,8-dihydroguanosine 5'-triphosphate + H2O <=> Precursor Z + Diphosphate (R11372, EC 4.6.1.17). Catalysed by GTP 3',8-cyclase / cyclic pyranopterin monophosphate synthase: Mocs1.
